One subsystem of SRR9206366.asm1 (Gibbons-Lab/2021_microbiome_course_data), a genome-scale metabolic model of an organism or community that the file does not name: 16 reactions and 21 genes.
The model file names no subsystems; reactions are grouped by the subsystem or pathway that their identifiers have in BiGG, VMH, KEGG or MetaCyc, so a group may be only a fragment of its pathway.

- L-Aspartate + ATP ⇌ 4-Phospho-L-aspartate + ADP in the cytosol. Aspartate kinase (EC 2.7.2.4), encoded by k141_32_410 or k141_61_98. Rhea 23776, 23777; KEGG R00480; MetaNetX MNXR96085.
- L-Aspartate 4-semialdehyde + Nicotinamide adenine dinucleotide phosphate + Phosphate ⇌ 4-Phospho-L-aspartate + H+ + Nicotinamide adenine dinucleotide phosphate - reduced in the cytosol. Aspartate-semialdehyde dehydrogenase (EC 1.2.1.11), encoded by k141_32_421. Rhea 24284, 24285; KEGG R02291; MetaNetX MNXR96039.
- L-Allo-threonine + Nicotinamide adenine dinucleotide phosphate ⇌ L-2-Amino-3-oxobutanoate + H+ + Nicotinamide adenine dinucleotide phosphate - reduced in the cytosol. L-allo-threonine dehydrogenase (EC 1.1.1.381), encoded by k141_50_402. Rhea 30055, 30056; KEGG R10851; MetaNetX MNXR96121.
- L-Homoserine + Nicotinamide adenine dinucleotide phosphate ⇌ L-Aspartate 4-semialdehyde + H+ + Nicotinamide adenine dinucleotide phosphate - reduced in the cytosol. Homoserine dehydrogenase (NADPH) (EC 1.1.1.3), encoded by k141_32_410 or k141_61_98. Rhea 15761, 15762; KEGG R01775; MetaNetX MNXR100734.
- L-Aspartate 4-semialdehyde + Pyruvate → 2,3-Dihydrodipicolinate + 2 H2O + H+ in the cytosol. Dihydrodipicolinate synthase, encoded by k141_27_161. Rhea 14845, 14846; MetaNetX MNXR125801.
- 2,3-Dihydrodipicolinate + H+ + Nicotinamide adenine dinucleotide phosphate - reduced → Nicotinamide adenine dinucleotide phosphate + 2,3,4,5-Tetrahydrodipicolinate in the cytosol. Dihydrodipicolinate reductase (NADPH) (EC 1.3.1.26), encoded by k141_61_49. MetaNetX MNXR134418.
- H2O + Succinyl-CoA + 2,3,4,5-Tetrahydrodipicolinate → Coenzyme A + N-Succinyl-2-L-amino-6-oxoheptanedioate in the cytosol. Tetrahydrodipicolinate succinylase (EC 2.3.1.117), encoded by k141_32_408 or k141_54_18. Rhea 17325, 17326; KEGG R04365; MetaNetX MNXR104806.
- 2-Oxoglutarate + N-Succinyl-LL-2,6-diaminoheptanedioate ⇌ L-Glutamate + N-Succinyl-2-L-amino-6-oxoheptanedioate in the cytosol. Succinyldiaminopimelate transaminase (EC 2.6.1.17), encoded by k141_27_30 or k141_32_142 or k141_50_320 or k141_54_40 or k141_61_66. Rhea 11960, 11961; KEGG R04475; MetaNetX MNXR104301.
- ATP + L-Homoserine → ADP + H+ + O-Phospho-L-homoserine in the cytosol. Homoserine kinase (EC 2.7.1.39), encoded by k141_25_30. Rhea 13985, 13986; KEGG R01771; MetaNetX MNXR100737.
- H2O + O-Phospho-L-homoserine → Phosphate + L-Threonine in the cytosol. Threonine synthase (EC 4.2.3.1), encoded by k141_25_29 or k141_54_11. Rhea 10840, 10841; KEGG R01466; MetaNetX MNXR104846.
- L-Threonine → Acetaldehyde + Glycine in the cytosol. Threonine aldolase (EC 4.1.2.48, 4.1.2.5), encoded by k141_54_58. Rhea 19625, 19626; KEGG R00751; MetaNetX MNXR104833.
- H2O + L-Threonine O-3-phosphate → Phosphate + L-Threonine in the periplasm. Phospho-L-threonine phosphatase (periplasmic) (EC 3.1.3), encoded by k141_60_44. Rhea 30579, 30580; MetaNetX MNXR103332.
- H2O + N-Succinyl-LL-2,6-diaminoheptanedioate → LL-2,6-Diaminoheptanedioate + Succinate in the cytosol. Succinyl-diaminopimelate desuccinylase (EC 3.5.1.18), encoded by k141_61_206. Rhea 22608, 22609; KEGG R02734; MetaNetX MNXR104300.
- LL-2,6-Diaminoheptanedioate ⇌ Meso-2,6-Diaminoheptanedioate in the cytosol. Diaminopimelate epimerase (EC 5.1.1.7), encoded by k141_47_53. Rhea 15393, 15394; KEGG R02735; MetaNetX MNXR97143.
- Meso-2,6-Diaminoheptanedioate + H+ → CO2 + L-Lysine in the cytosol. Diaminopimelate decarboxylase (EC 4.1.1.20), encoded by k141_61_156. Rhea 15101, 15102; KEGG R00451; MetaNetX MNXR97141.
- L-Allo-threonine → Acetaldehyde + Glycine in the cytosol. L-allo-Threonine Aldolase, encoded by k141_54_58.

Genes: k141_32_421, k141_32_410, k141_61_98, k141_50_402, k141_61_156, k141_47_53, k141_61_49, k141_27_161, k141_25_30, k141_60_44, k141_61_206, k141_27_30, k141_32_142, k141_50_320, k141_54_40, k141_61_66, k141_32_408, k141_54_18, k141_54_58, k141_25_29, k141_54_11

Subsystem: Threonine and Lysine Metabolism